One subsystem of bin26.fa_assembly.RAST.mdl (vicru93/Community-scale-metabolic-modelling-in-AD), a genome-scale metabolic model of an organism or community that the file does not name: 49 reactions and 48 genes.
The model file names no subsystems; reactions are grouped by the subsystem or pathway that their identifiers have in BiGG, VMH, KEGG or MetaCyc, so a group may be only a fragment of its pathway.

1. XTP pyrophosphohydrolase, EC 3.6.1.19, 3.6.1.-, 3.6.1.66
   H2O + XTP -> PPi + 2 H+ + XMP  (cytosol)
   Genes: bin26.fa_assembly.RAST.CDS.1678

2. Xanthosine-5'-phosphate:L-glutamine amido-ligase (AMP-forming), EC 6.3.5.2
   H2O + ATP + L-Glutamine + XMP -> PPi + AMP + L-Glutamate + 3 H+ + GMP  (cytosol)
   Genes: (bin26.fa_assembly.RAST.CDS.2796 and bin26.fa_assembly.RAST.CDS.1152) or (bin26.fa_assembly.RAST.CDS.2796 and bin26.fa_assembly.RAST.CDS.1152)

3. Guanosine 5'-monophosphate phosphohydrolase, EC 3.1.3.5
   H2O + GMP -> Phosphate + Guanosine  (cytosol)
   Genes: bin26.fa_assembly.RAST.CDS.2467_mRNA and bin26.fa_assembly.RAST.CDS.2467

4. guanosine:phosphate alpha-D-ribosyltransferase, EC 2.4.2.1, 2.4.2.15
   Phosphate + Guanosine <-> Guanine + Ribose 1-phosphate  (cytosol)
   Genes: bin26.fa_assembly.RAST.CDS.1792

5. Deoxyguanosine:orthophosphate ribosyltransferase, EC 2.4.2.1, 2.4.2.4
   Phosphate + Deoxyguanosine <-> Guanine + deoxyribose-1-phosphate  (cytosol)
   Genes: bin26.fa_assembly.RAST.CDS.1792

6. Guanosine ribohydrolase, EC 3.2.2.8, 3.2.2.1
   H2O + Guanosine <-> D-Ribose + Guanine  (cytosol)
   Genes: bin26.fa_assembly.RAST.CDS.1264 and bin26.fa_assembly.RAST.CDS.416 and bin26.fa_assembly.RAST.CDS.2999_mRNA and bin26.fa_assembly.RAST.CDS.2999 and bin26.fa_assembly.RAST.CDS.416_mRNA and bin26.fa_assembly.RAST.CDS.1264_mRNA

7. Xanthosine ribohydrolase, EC 3.2.2.8, 3.2.2.1
   H2O + Xanthosine <-> D-Ribose + XAN  (cytosol)
   Genes: bin26.fa_assembly.RAST.CDS.1264 and bin26.fa_assembly.RAST.CDS.416 and bin26.fa_assembly.RAST.CDS.2999_mRNA and bin26.fa_assembly.RAST.CDS.2999 and bin26.fa_assembly.RAST.CDS.416_mRNA and bin26.fa_assembly.RAST.CDS.1264_mRNA

8. Inosine ribohydrolase, EC 3.2.2.8, 3.2.2.2, 3.2.2.1
   H2O + Inosine <-> D-Ribose + HYXN  (cytosol)
   Genes: bin26.fa_assembly.RAST.CDS.1264 and bin26.fa_assembly.RAST.CDS.416 and bin26.fa_assembly.RAST.CDS.2999_mRNA and bin26.fa_assembly.RAST.CDS.2999 and bin26.fa_assembly.RAST.CDS.416_mRNA and bin26.fa_assembly.RAST.CDS.1264_mRNA

9. inosine:phosphate alpha-D-ribosyltransferase, EC 2.4.2.1, 2.4.2.15
   Phosphate + Inosine <-> HYXN + Ribose 1-phosphate  (cytosol)
   Genes: bin26.fa_assembly.RAST.CDS.1792

10. Deoxyinosine:orthophosphate ribosyltransferase, EC 2.4.2.1, 2.4.2.4
   Phosphate + Deoxyinosine <-> HYXN + deoxyribose-1-phosphate  (cytosol)
   Genes: bin26.fa_assembly.RAST.CDS.1792

11. Deoxyadenosine:orthophosphate ribosyltransferase, EC 2.4.2.1
   Phosphate + Deoxyadenosine <-> Adenine + deoxyribose-1-phosphate  (cytosol)
   Genes: bin26.fa_assembly.RAST.CDS.1792

12. AMP:diphosphate phospho-D-ribosyltransferase, EC 2.4.2.8, 2.4.2.7
   PRPP + Adenine -> PPi + AMP + H+  (cytosol)
   Genes: bin26.fa_assembly.RAST.CDS.2534 and bin26.fa_assembly.RAST.CDS.2534_mRNA

13. Adenosine:phosphate alpha-D-ribosyltransferase, EC 2.4.2.1
   Phosphate + Adenosine <-> Adenine + Ribose 1-phosphate  (cytosol)
   Genes: bin26.fa_assembly.RAST.CDS.1792

14. Xanthosine:orthophosphate ribosyltransferase, EC 2.4.2.1, 2.4.2.-
   Phosphate + Xanthosine <-> XAN + Ribose 1-phosphate  (cytosol)
   Genes: bin26.fa_assembly.RAST.CDS.1792

15. ATP:GMP phosphotransferase, EC 2.7.4.8
   ATP + H+ + GMP <-> ADP + GDP  (cytosol)
   Genes: bin26.fa_assembly.RAST.CDS.553_mRNA and bin26.fa_assembly.RAST.CDS.553

16. Xanthosine 5'-phosphate phosphohydrolase, EC 3.1.3.5
   H2O + XMP -> Phosphate + Xanthosine  (cytosol)
   Genes: bin26.fa_assembly.RAST.CDS.2467_mRNA and bin26.fa_assembly.RAST.CDS.2467

17. IMP:NAD+ oxidoreductase, EC 1.1.1.205
   H2O + NAD + IMP <-> NADH + H+ + XMP  (cytosol)
   Genes: bin26.fa_assembly.RAST.CDS.2741

18. guanosine-3',5'-bis(diphosphate) 3'-diphosphohydrolase, EC 3.1.7.2
   H2O + Guanosine 3',5'-bis(diphosphate) -> PPi + GDP  (cytosol)
   Genes: bin26.fa_assembly.RAST.CDS.511

19. Inosine 5'-triphosphate pyrophosphohydrolase, EC 3.6.1.19, 3.6.1.8, 3.6.1.-
   H2O + ITP -> PPi + 2 H+ + IMP  (cytosol)
   Genes: bin26.fa_assembly.RAST.CDS.1678

20. IMP:L-aspartate ligase (GDP-forming), EC 6.3.4.4
   GTP + L-Aspartate + IMP -> Phosphate + GDP + 2 H+ + Adenylosuccinate  (cytosol)
   Genes: bin26.fa_assembly.RAST.CDS.1153_mRNA and bin26.fa_assembly.RAST.CDS.1153

21. N6-(1,2-dicarboxyethyl)AMP AMP-lyase (fumarate-forming), EC 4.3.2.2
   Adenylosuccinate <-> AMP + Fumarate  (cytosol)
   Genes: (bin26.fa_assembly.RAST.CDS.1357 and bin26.fa_assembly.RAST.CDS.39) or (bin26.fa_assembly.RAST.CDS.1357 and bin26.fa_assembly.RAST.CDS.39)

22. 1-(5'-Phosphoribosyl)-5-amino-4-(N-succinocarboxamide)-imidazole AMP-lyase, EC 4.3.2.2
   SAICAR <-> H+ + Fumarate + AICAR  (cytosol)
   Genes: bin26.fa_assembly.RAST.CDS.1357 and bin26.fa_assembly.RAST.CDS.39

23. 1-(5'-Phosphoribosyl)-5-amino-4-imidazolecarboxamide:pyrophosphate phosphoribosyltransferase, EC 2.4.2.7
   PPi + H+ + AICAR <-> PRPP + 5-Amino-4-imidazolecarboxyamide  (cytosol)
   Genes: bin26.fa_assembly.RAST.CDS.2534 and bin26.fa_assembly.RAST.CDS.2534_mRNA

24. 5-phosphoribosylamine:diphosphate phospho-alpha-D-ribosyltransferase (glutamate-amidating), EC 2.4.2.14
   H2O + L-Glutamine + PRPP -> PPi + L-Glutamate + H+ + 5-Phosphoribosylamine  (cytosol)
   Genes: bin26.fa_assembly.RAST.CDS.2220_mRNA and bin26.fa_assembly.RAST.CDS.2220

25. 5-Phospho-D-ribosylamine:glycine ligase (ADP-forming), EC 6.3.4.13
   ATP + Glycine + 5-Phosphoribosylamine -> ADP + Phosphate + H+ + GAR  (cytosol)
   Genes: bin26.fa_assembly.RAST.CDS.2509_mRNA and bin26.fa_assembly.RAST.CDS.2509

26. 10-Formyltetrahydrofolate:5'-phosphoribosylglycinamide formyltransferase, EC 2.1.2.2
   10-Formyltetrahydrofolate + GAR <-> H+ + Tetrahydrofolate + N-Formyl-GAR  (cytosol)
   Genes: bin26.fa_assembly.RAST.CDS.1121_mRNA and bin26.fa_assembly.RAST.CDS.1121

27. 10-Formyltetrahydrofolate:5'-phosphoribosyl-5-amino-4-imidazolecarboxamide formyltransferase, EC 2.1.2.3
   10-Formyltetrahydrofolate + AICAR <-> Tetrahydrofolate + FAICAR  (cytosol)
   Genes: bin26.fa_assembly.RAST.CDS.1122 and bin26.fa_assembly.RAST.CDS.2510

28. IMP 1,2-hydrolase (decyclizing), EC 2.1.2.3, 3.5.4.10
   H2O + IMP <-> FAICAR  (cytosol)
   Genes: bin26.fa_assembly.RAST.CDS.1122 and bin26.fa_assembly.RAST.CDS.2510

29. 5'-Phosphoribosylformylglycinamide:L-glutamine amido-ligase (ADP-forming), EC 6.3.5.3
   H2O + ATP + L-Glutamine + N-Formyl-GAR -> ADP + Phosphate + L-Glutamate + H+ + 5'-Phosphoribosylformylglycinamidine  (cytosol)
   Genes: bin26.fa_assembly.RAST.CDS.1839 and bin26.fa_assembly.RAST.CDS.1840

30. 2-(Formamido)-N1-(5-phosphoribosyl)acetamidine cyclo-ligase (ADP-forming), EC 6.3.3.1
   ATP + 5'-Phosphoribosylformylglycinamidine -> ADP + Phosphate + H+ + AIR  (cytosol)
   Genes: bin26.fa_assembly.RAST.CDS.307 and bin26.fa_assembly.RAST.CDS.307_mRNA

31. Inosine 5'-monophosphate phosphohydrolase, EC 3.1.3.99, 3.1.3.5
   H2O + IMP -> Phosphate + Inosine  (cytosol)
   Genes: bin26.fa_assembly.RAST.CDS.2467_mRNA and bin26.fa_assembly.RAST.CDS.2467

32. 2'-Deoxyguanosine 5'-triphosphate:oxydized-thioredoxin 2'-oxidoreductase, EC 1.17.4.2
   GTP + trdrd -> H2O + dGTP + trdox  (cytosol)
   Genes: bin26.fa_assembly.RAST.CDS.2290 and bin26.fa_assembly.RAST.CDS.2290_mRNA

33. dGTP triphosphohydrolase, EC 3.1.5.1
   H2O + dGTP <-> Deoxyguanosine + Triphosphate  (cytosol)
   Genes: bin26.fa_assembly.RAST.CDS.1810 and bin26.fa_assembly.RAST.CDS.1810_mRNA

34. 2'-Deoxyguanosine 5'-triphosphate diphosphohydrolase, EC 3.6.1.19, 3.6.1.-
   H2O + dGTP -> PPi + 2 H+ + dGMP  (cytosol)
   Genes: bin26.fa_assembly.RAST.CDS.2050_mRNA and bin26.fa_assembly.RAST.CDS.2050

35. 2'-Deoxyguanosine 5'-monophosphate phosphohydrolase, EC 3.1.3.5
   H2O + dGMP -> Phosphate + Deoxyguanosine  (cytosol)
   Genes: bin26.fa_assembly.RAST.CDS.2467_mRNA and bin26.fa_assembly.RAST.CDS.2467

36. ATP:(d)GMP phosphotransferase, EC 2.7.4.12, 2.7.4.8
   ATP + H+ + dGMP <-> ADP + dGDP  (cytosol)
   Genes: bin26.fa_assembly.RAST.CDS.553_mRNA and bin26.fa_assembly.RAST.CDS.553

37. 5-carboxyamino-1-(5-phospho-D-ribosyl)imidazole carboxymutase, EC 5.4.99.18
   5-phosphoribosyl-5-carboxyaminoimidazole <-> 5'-Phosphoribosyl-4-carboxy-5-aminoimidazole  (cytosol)
   Genes: bin26.fa_assembly.RAST.CDS.1120_mRNA and bin26.fa_assembly.RAST.CDS.1120

38. 1-(5-Phosphoribosyl)-5-amino-4-carboxyimidazole:L-aspartate ligase (ADP-forming), EC 6.3.2.6
   ATP + L-Aspartate + 5'-Phosphoribosyl-4-carboxy-5-aminoimidazole -> ADP + Phosphate + H+ + SAICAR  (cytosol)
   Genes: bin26.fa_assembly.RAST.CDS.1064_mRNA and bin26.fa_assembly.RAST.CDS.1064 and bin26.fa_assembly.RAST.CDS.1466 and bin26.fa_assembly.RAST.CDS.1466_mRNA

39. ATP:GTP 3'-diphosphotransferase, EC 2.7.6.5
   ATP + GTP -> AMP + 2 H+ + Guanosine 5'-triphosphate,3'-diphosphate  (cytosol)
   Genes: bin26.fa_assembly.RAST.CDS.511

40. 2'-Deoxyadenosine 5'-monophosphate phosphohydrolase, EC 3.1.3.5
   H2O + dAMP -> Phosphate + Deoxyadenosine  (cytosol)
   Genes: bin26.fa_assembly.RAST.CDS.2467_mRNA and bin26.fa_assembly.RAST.CDS.2467

41. GTP diphosphohydrolase (diphosphate-forming), EC 3.6.1.19, 3.6.1.8
   H2O + GTP -> PPi + 2 H+ + GMP  (cytosol)
   Genes: bin26.fa_assembly.RAST.CDS.2050_mRNA and bin26.fa_assembly.RAST.CDS.2050

42. 2'-Deoxyguanosine 5'-diphosphate:oxidized-thioredoxin 2'-oxidoreductase, EC 1.17.4.1
   GDP + trdrd -> H2O + dGDP + trdox  (cytosol)
   Genes: bin26.fa_assembly.RAST.CDS.398 and bin26.fa_assembly.RAST.CDS.721

43. ATP diphosphohydrolase (diphosphate-forming), EC 3.6.1.8
   H2O + ATP -> PPi + AMP + 2 H+  (cytosol)
   Genes: bin26.fa_assembly.RAST.CDS.2050_mRNA and bin26.fa_assembly.RAST.CDS.2050

44. 2'-Deoxyinosine-5'-triphosphate pyrophosphohydrolase, EC 3.6.1.19, 3.6.1.-
   H2O + dITP -> PPi + 2 H+ + dIMP  (cytosol)
   Genes: bin26.fa_assembly.RAST.CDS.1678

45. 2'-Deoxyadenosine 5'-triphosphate:oxydized-thioredoxin 2'-oxidoreductase, EC 1.17.4.2
   ATP + trdrd -> H2O + dATP + trdox  (cytosol)
   Genes: bin26.fa_assembly.RAST.CDS.2290 and bin26.fa_assembly.RAST.CDS.2290_mRNA

46. rxn04457
   5-Hydroxy-2-oxo-4-ureido-2,5-dihydro-1H-imidazole-5-carboxylate -> CO2 + (R)-Allantoin  (cytosol)

47. ATP hydrolysis, EC 3.6.3.34, 3.6.3.37, 3.6.3.38, 3.6.3.26, 3.6.3.31, 3.6.4.1, 3.6.1.8, 3.6.3.22, 3.6.3.16, 3.6.4.2, 3.6.3.7, 3.6.3.8, 3.6.3.40, 3.6.3.49, 3.6.4.6, 3.6.3.15, 3.6.4.10, 3.6.3.44, 3.6.3.3, 3.6.3.50, 3.6.3.51, 3.6.3.10, 3.6.3.5, 3.6.3.17, 3.6.3.46, 3.6.3.55, 3.6.3.41, 3.6.4.11, 3.6.3.29, 3.6.3.9, 3.6.4.8, 3.6.3.43, 3.6.3.4, 3.6.3.32, 3.6.3.6, 3.6.3.14, 3.6.3.18, 3.6.3.39, 3.6.3.33, 3.6.3.20, 3.6.3.28, 3.6.3.2, 3.6.3.25, 3.6.3.53, 3.6.3.54, 3.6.1.3, 3.6.1.15, 3.6.3.23, 3.6.4.12, 3.6.4.13, 3.6.3.11, 3.6.3.12, 3.6.3.19, 3.6.1.5, 3.6.4.4, 3.6.4.9, 3.6.4.3, 3.6.3.24, 3.6.3.48, 3.6.3.52, 3.6.3.30, 3.6.3.35, 3.6.4.5, 3.6.4.7, 3.6.3.21, 3.6.3.36, 3.6.3.42, 3.6.3.47, 3.6.3.27, 3.6.3.1
   ATP + H2O -> ADP + Phosphate + H+  (cytosol)

48. ATP:AMP phosphotransferase, EC 2.7.4.3
   ATP + AMP + H+ -> 2 ADP  (cytosol)

49. ATP:GDP phosphotransferase, EC 2.7.4.6
   ATP + GDP -> ADP + GTP  (cytosol)

Subsystem: Purine metabolism